# De Novo Triacylglycerol Biosynthesis TG(18:0/18:1(11Z)/22:4(7Z,10Z,13Z,16Z)) (SMP0089856, PW090876)

Organism: Rattus norvegicus
Category: Metabolic

## Description
A triglyceride (TG, triacylglycerol, TAG, or triacylglyceride) is an ester derived from glycerol and three fatty acids. Triglycerides are the main constituents of body fat in humans and other animals, as well as vegetable fat. They are also present in the blood to enable the bidirectional transference of adipose fat and blood glucose from the liver, and are a major component of human skin oils (Wikipedia). De novo biosynthesis of triglycerides is also known as the phosphatidic acid pathway, and it is mainly associated with the liver and adipose tissue. All membrane-localized enzymes are coloured dark green in the image. First, dihydroxyacetone phosphate (or glycerone phosphate) from glycolysis is used by the cytosolic enzyme glycerol-3-phosphate dehydrogenase [NAD(+)] to synthesize sn-glycerol 3-phosphate. Second, the mitochondrial outer membrane enzyme glycerol-3-phosphate acyltransferase esterifies an acyl-group to the sn-1 position of sn-glycerol 3-phosphate to form 1-acyl-sn-glycerol 3-phosphate (lysophosphatidic acid or LPA). The next three steps are localized to the endoplasmic reticulum membrane. The enzyme 1-acyl-sn-glycerol-3-phosphate acyltransferase converts LPA into phosphatidic acid (1,2-diacyl-sn-glycerol 3-phosphate) by esterifying an acyl-group to the sn-2 position of the glycerol backbone. Next, magnesium-dependent phosphatidate phosphatase catalyzes the conversion of phosphatidic acid into diacylglycerol. Last, the enzyme diacylglycerol O-acyltransferase synthesizes triacylglycerol from diacylglycerol and a fatty acyl-CoA.

## Reactions
1. NADH + Dihydroxyacetone phosphate + Hydrogen Ion => NAD + Glycerol 3-phosphate; catalyst: Glycerol-3-phosphate dehydrogenase [NAD(+)], cytoplasmic (Gpd1l)
2. Stearoyl-CoA + Glycerol 3-phosphate => Coenzyme A + LPA(18:0/0:0); catalyst: Glycerol-3-phosphate acyltransferase 2, mitochondrial (Gpat2)
3. Transport: LPA(18:0/0:0) [Mitochondrial Outer Membrane] => LPA(18:0/0:0) [Endoplasmic Reticulum Membrane]
4. LPA(18:0/0:0) + cis-Vaccenoyl-CoA => Coenzyme A + PA(18:0/18:1(11Z)); catalyst: 1-acylglycerol-3-phosphate O-acyltransferase 1
5. Water + PA(18:0/18:1(11Z)) => DG(18:0/18:1(11Z)/0:0) + Phosphate; catalyst: Lipin 2
6. DG(18:0/18:1(11Z)/0:0) + Adrenoyl-CoA => Coenzyme A + TG(18:0/18:1(11Z)/22:4(7Z,10Z,13Z,16Z)); catalyst: Diacylglycerol O-acyltransferase (Dgat1)

## Linked pathways
Glycolysis via Dihydroxyacetone phosphate

## Proteins
Glycerol-3-phosphate dehydrogenase [NAD(+)] (Gpd1l, D3ZAP9); Glycerol-3-phosphate acyltransferase 2, mitochondrial (Gpat2, D3ZI76); 1-acylglycerol-3-phosphate O-acyltransferase 1; Lipin 2; Diacylglycerol O-acyltransferase 1 (Dgat1, Q9ERM3)

## Metabolites
Adrenoyl-CoA; Coenzyme A; DG(18:0/18:1(11Z)/0:0); Dihydroxyacetone phosphate; Glycerol 3-phosphate; Hydrogen Ion; LPA(18:0/0:0); NAD; NADH; PA(18:0/18:1(11Z)); Phosphate; Stearoyl-CoA; TG(18:0/18:1(11Z)/22:4(7Z,10Z,13Z,16Z)); Water; cis-Vaccenoyl-CoA